tan_GC (nadinetoepfer/mmon-gcm): Reactions with no subsystem (part 3 of 9)
Organism: an organism or community that the file does not name
1452 reactions and 930 genes.

reaction | equation | compartment | EC | gene rule | PMID
MALSYN-RXN:NIL | H2O + GLYOX + ACETYL-COA -> MAL + CO-A + H+ | x1_Open | - | SOLYC03G111120.2 or SOLYC03G111140.2 or SOLYC03G111130.1 | -
MALATE-DEH-RXN:Malate dehydrogenase | NAD + MAL <-> NADH + OXALACETIC_ACID + H+ | x1_Open | - | SOLYC01G106480.2 or SOLYC11G007990.1 or SOLYC03G071590.2 or SOLYC01G090710.2 or SOLYC12G014180.1 or SOLYC09G090140.2 or SOLYC09G091070.1 or SOLYC03G115990.1 or SOLYC07G062650.2 or SOLYC02G063490.2 | -
INORGPYROPHOSPHAT-RXN:Inorganic pyrophosphatase | 0.35 aPPI + 0.65 PPI + H2O -> 1.4 Pi + 0.6 aPi + 0.75 H+ | x1_Open | - | SOLYC08G083370.2 or SOLYC03G121420.2 or SOLYC00G112810.1 or SOLYC04G071880.2 or SOLYC06G068240.2 or SOLYC01G100390.2 or SOLYC09G010380.2 or SOLYC02G085050.2 or SOLYC02G069550.1 or SOLYC01G106430.2 or SOLYC06G062540.2 or SOLYC12G009840.1 or SOLYC03G117480.2 or SOLYC10G047950.1 or SOLYC06G062550.2 or SOLYC06G062560.1 or SOLYC12G055830.1 or SOLYC07G021710.2 or SOLYC07G007600.2 or SOLYC03G121430.1 or SOLYC08G013680.2 | -
ALANINE--GLYOXYLATE-AMINOTRANSFERASE-RXN:Alanine--glyoxylate aminotransferase | GLYOX + L-ALPHA-ALANINE -> GLY + PYRUVATE | x1_Open | - | SOLYC12G099930.1 or SOLYC08G014610.2 or SOLYC04G054310.2 or SOLYC10G076250.1 | -
SERINE-GLYOXYLATE-AMINOTRANSFERASE-RXN:Serine--glyoxylate aminotransferase | GLYOX + SER -> OH-PYR + GLY | x1_Open | - | SOLYC12G099930.1 | -
HYDROXYPYRUVATE REDUCTASE RXN NAD x | OH-PYR + H+ + NADH -> NAD + GLYCERATE | x1_Open | - | - | -
ACONITATEDEHYDR-RXN:Aconitate hydratase | CIT <-> H2O + CIS-ACONITATE | c1_Open | - | SOLYC07G052350.2 or SOLYC12G005860.1 | -
ACONITATEHYDR-RXN:NIL | CIS-ACONITATE + H2O <-> THREO-DS-ISO-CITRATE | c1_Open | - | SOLYC07G052350.2 or SOLYC12G005860.1 | -
GLYOHMETRANS-RXN:NIL | THF + SER <-> GLY + METHYLENE-THF + H2O | m1_Open | - | SOLYC12G095930.1 or SOLYC12G098490.1 or SOLYC05G053810.2 or SOLYC04G076790.2 or SOLYC01G104000.2 or SOLYC08G065490.2 or SOLYC02G091560.2 | -
GCVMULTI-RXN:NIL | NAD + THF + GLY -> AMMONIUM + NADH + CARBON-DIOXIDE + METHYLENE-THF | m1_Open | - | - | -
THREONINE-ALDOLASE-RXN:Threonine aldolase | THR -> ACETALD + GLY | c1_Open | - | SOLYC04G009960.2 | -
ALCOHOL-DEHYDROG-RXN:NIL | NAD + ETOH <-> ACETALD + NADH + H+ | c1_Open | - | SOLYC10G009520.2 or SOLYC05G051010.2 or SOLYC01G008550.2 or SOLYC04G064710.2 or SOLYC04G074530.2 or SOLYC05G056540.2 or SOLYC01G008540.2 or SOLYC07G045080.2 or SOLYC02G089770.2 or SOLYC11G071290.1 or SOLYC11G030720.1 or SOLYC04G082780.2 or SOLYC03G044200.2 or SOLYC08G083280.2 or SOLYC00G014980.1 or SOLYC03G097170.2 or SOLYC06G059740.2 or SOLYC01G008530.2 or SOLYC04G082180.2 or SOLYC06G083480.2 or SOLYC06G072160.2 or SOLYC12G094500.1 or SOLYC09G091700.2 or SOLYC01G087640.2 or SOLYC08G005120.2 or SOLYC04G074540.2 or SOLYC04G082170.2 or SOLYC09G064370.2 | -
RXN66-3:NIL | NAD + H2O + ACETALD -> NADH + 2 H+ + ACET | c1_Open | - | SOLYC06G060250.2 or SOLYC02G084640.2 or SOLYC01G011510.2 or SOLYC01G012760.1 or SOLYC05G005700.2 or SOLYC02G086970.2 or SOLYC01G012700.2 or SOLYC12G099290.1 or SOLYC01G013900.2 or SOLYC01G013890.1 or SOLYC03G114150.2 or SOLYC12G007030.1 or SOLYC08G068190.2 or SOLYC03G122310.2 or SOLYC03G113800.2 | -
GLYOHMETRANS-RXN:NIL | THF + SER <-> METHYLENE-THF + GLY + H2O | c1_Open | - | SOLYC12G095930.1 or SOLYC12G098490.1 or SOLYC05G053810.2 or SOLYC04G076790.2 or SOLYC01G104000.2 or SOLYC08G065490.2 or SOLYC02G091560.2 | -
1.5.1.20-RXN:Methylenetetrahydrofolate reductase (NADPH) | METHYLENE-THF + NADH + H+ -> 5-METHYL-THF + NAD | c1_Open | - | SOLYC11G008870.1 or SOLYC05G055730.2 | -
HOMOCYSMETB12-RXN:5-methyltetrahydrofolate--homocysteine S-methyltransferase | HOMO-CYS + 5-METHYL-THF -> THF + MET | c1_Open | - | SOLYC01G009180.2 or SOLYC10G081510.1 | -
METHYLENETHFDEHYDROG-NADP-RXN:Methylenetetrahydrofolate dehydrogenase (NADP+) | METHYLENE-THF + NADP -> 5-10-METHENYL-THF + NADPH | c1_Open | - | SOLYC10G080970.1 or SOLYC08G048240.2 or SOLYC01G094280.2 | -
METHENYLTHFCYCLOHYDRO-RXN:Methenyltetrahydrofolate cyclohydrolase | 5-10-METHENYL-THF + H2O -> 10-FORMYL-THF + H+ | c1_Open | - | SOLYC10G080970.1 or SOLYC08G048240.2 or SOLYC01G094280.2 | -
NITRATE-REDUCTASE-NADH-RXN:NIL | NADH + NITRATE + H+ -> NITRITE + NAD + H2O | c1_Open | - | SOLYC11G013810.1 | -
SPONTPRO-RXN:NIL | L-GLUTAMATE-GAMMA-SEMIALDEHYDE_c <-> L-DELTA1-PYRROLINE-5-CARBOXYLATE_c | p1_Open | - | - | -
NADPHoxm_tx | 0.5 OXYGEN-MOLECULE + H+ + NADPH -> H2O + NADP | m1_Open | - | - | -
1.2.1.2-RXN:NIL | FORMATE + NAD -> CARBON-DIOXIDE + NADH | m1_Open | - | SOLYC02G086880.2 | -
RXN-6884:NIL | OXYGEN-MOLECULE + 4 Reduced_Ferroproteins + 4 H+ -> 2 H2O + 4 Oxidized_Ferroproteins | m1_Open | - | - | -
RXN-1781 | SUCROSE -> GLC + FRUCTAN | v1_Open | - | - | -
RXN-1841:NIL | H2O + FRUCTAN -> FRU | v1_Open | - | SOLYC06G064620.2 | -
PRAISOM-RXN:Phosphoribosylanthranilate isomerase | N-5-PHOSPHORIBOSYL-ANTHRANILATE -> CARBOXYPHENYLAMINO-DEOXYRIBULOSE-P | p1_Open | - | SOLYC06G051410.2 or SOLYC02G076760.2 | -
IGPSYN-RXN:NIL | CARBOXYPHENYLAMINO-DEOXYRIBULOSE-P + H+ -> INDOLE-3-GLYCEROL-P + CARBON-DIOXIDE + H2O | p1_Open | - | SOLYC03G111850.2 | -
RXN66-3:NIL | NAD + ACETALD + H2O -> ACET + 2 H+ + NADH | m1_Open | - | SOLYC06G060250.2 or SOLYC02G084640.2 or SOLYC01G011510.2 or SOLYC01G012760.1 or SOLYC05G005700.2 or SOLYC02G086970.2 or SOLYC01G012700.2 or SOLYC12G099290.1 or SOLYC01G013900.2 or SOLYC01G013890.1 or SOLYC03G114150.2 or SOLYC12G007030.1 or SOLYC08G068190.2 or SOLYC03G122310.2 or SOLYC03G113800.2 | -
Biomass_tx | 0.237379 pPHE + 0.364526 pSER + 0.312042 pVAL + 0.58 Mg + 0.29439 pGLU + 0.108684 pMET + 0.206566 pTHR + 0.244231 pASN + 0.248709 pARG + 0.256442 pLYS + 0.206566 pGLY + 0.0787758 pHIS + 0.45611 pALA + 0.88 Ca + 0.29439 pGLN + 0.244231 pASP + 0.165404 pTYR + 1.8 K + 0.359404 pLEU + 0.164931 pILE -> | b1_Open | - | - | -
FUMHYDR-RXN:Fumarate hydratase | H2O + FUM <-> MAL | m1_Open | - | SOLYC06G009820.2 or SOLYC06G009830.2 or SOLYC06G009840.2 or SOLYC09G075450.2 | -
MALIC-NAD-RXN:Malate dehydrogenase (oxaloacetate decarboxylating) | NAD + MAL -> CARBON-DIOXIDE + NADH + PYRUVATE | m1_Open | - | - | -
NADPPHOSPHAT-RXN:NIL | NADP + H2O + 0.3 H+ -> 0.3 aPi + 0.7 Pi + NAD | c1_Day | - | - | -
MANNPGUANYLTRANGDP RXN c | GDP-MANNOSE + 0.7 Pi + 0.3 aPi -> 0.5 aGDP + MANNOSE-1P + 0.5 GDP + 0.8 H+ | c1_Day | - | - | -
2.7.7.13-RXN:Mannose-1-phosphate guanylyltransferase | 0.65 GTP + 0.35 aGTP + MANNOSE-1P + H+ -> 0.65 PPI + GDP-MANNOSE + 0.35 aPPI | c1_Day | - | SOLYC09G011220.2 or SOLYC06G051270.2 or SOLYC03G096730.2 or SOLYC03G113790.2 | -
2.7.7.44-RXN:Glucuronate-1-phosphate uridylyltransferase | CPD-510 + 0.5 aUTP + 0.85 H+ + 0.5 UTP <-> UDP-GLUCURONATE + 0.65 PPI + 0.35 aPPI | c1_Day | - | SOLYC04G058070.2 | -
UDP-GLUCURONATE-DECARBOXYLASE-RXN:NIL | H+ + UDP-GLUCURONATE -> UDP-D-XYLOSE + CARBON-DIOXIDE | c1_Day | - | SOLYC09G075110.1 or SOLYC11G066150.1 or SOLYC09G005470.2 or SOLYC04G011400.2 or SOLYC08G079440.1 or SOLYC03G083550.1 or SOLYC12G099480.1 or SOLYC05G054590.2 or SOLYC09G082990.2 or SOLYC10G085920.1 or SOLYC09G005530.2 or SOLYC01G009420.2 or SOLYC11G066720.1 or SOLYC06G074670.2 or SOLYC01G066700.2 or SOLYC05G053790.1 or SOLYC02G069580.2 or SOLYC07G006220.1 or SOLYC09G005810.2 or SOLYC09G075120.2 or SOLYC10G018260.1 or SOLYC05G050990.1 | -
ISOCITDEH-RXN:Isocitrate dehydrogenase (NADP+) | THREO-DS-ISO-CITRATE + NADP <-> 2-KETOGLUTARATE + CARBON-DIOXIDE + NADPH | c1_Day | - | SOLYC02G086610.2 or SOLYC01G005560.2 or SOLYC11G011930.1 | -
ASPAMINOTRANS-RXN:Aspartate aminotransferase | L-ASPARTATE + 2-KETOGLUTARATE <-> OXALACETIC_ACID + GLT | c1_Day | - | SOLYC10G075170.1 or SOLYC04G054710.2 or SOLYC08G079750.2 or SOLYC07G055210.2 or SOLYC03G007070.2 or SOLYC11G044840.1 or SOLYC03G120450.2 or SOLYC08G041870.2 or SOLYC08G068330.2 or SOLYC07G032740.2 | -
GLUTAMINESYN-RXN:Glutamate--ammonia ligase | 0.35 aATP + 0.65 ATP + GLT + AMMONIUM -> GLN + 0.3 aPi + 0.7 Pi + 0.5 aADP + 0.55 H+ + 0.5 ADP | c1_Day | - | SOLYC10G083830.1 or SOLYC04G014510.2 or SOLYC11G011380.1 or SOLYC01G080280.2 or SOLYC12G041870.1 or SOLYC10G083850.1 or SOLYC05G051250.2 or SOLYC01G056450.1 or SOLYC10G083550.1 or SOLYC06G011330.1 | -
GLUTAMINE--TRNA-LIGASE-RXN:Glutamine--tRNA ligase | GLN + GLN_tRNAs + 0.35 aATP + 0.65 ATP + H+ -> Charged GLN tRNAs + 0.35 aPPI + AMP + 0.65 PPI | c1_Day | - | SOLYC01G102410.2 or SOLYC05G009220.2 | -
GLUC1PURIDYLTRANS-RXN:UTP--glucose-1-phosphate uridylyltransferase | GLC-1-P + 0.5 aUTP + 0.85 H+ + 0.5 UTP <-> 0.65 PPI + 0.35 aPPI + UDP_GLUCOSE | c1_Day | - | SOLYC05G054060.2 or SOLYC02G068530.2 or SOLYC04G058070.2 or SOLYC06G051080.2 or SOLYC11G011960.1 or SOLYC01G081520.2 | -
CELLULOSE-SYNTHASE-UDP-FORMING-RXN:Cellulose synthase (UDP-forming) | UDP_GLUCOSE -> CELLULOSE + 0.5 aUDP + 0.5 H+ + 0.5 UDP | c1_Day | - | - | -
UDPKIN-RXN:NIL | 0.5 aUDP + 0.5 UDP + 0.35 aATP + 0.65 ATP + 0.15 H+ <-> 0.5 aUTP + 0.5 UTP + 0.5 aADP + 0.5 ADP | c1_Day | - | SOLYC08G008340.2 or SOLYC06G075470.1 or SOLYC09G055420.1 or SOLYC12G049370.1 or SOLYC06G071960.2 or SOLYC01G089970.2 or SOLYC08G082430.2 or SOLYC03G110960.2 | -
PEPDEPHOS-RXN:Pyruvate kinase | 0.5 ADP + 0.5 aADP + PHOSPHO-ENOL-PYRUVATE + 0.85 H+ -> PYRUVATE + 0.65 ATP + 0.35 aATP | c1_Day | - | SOLYC06G051930.2 or SOLYC08G077180.2 or SOLYC01G106780.2 or SOLYC10G083720.1 or SOLYC09G008840.2 or SOLYC03G007810.2 or SOLYC01G049650.2 or SOLYC11G007690.1 or SOLYC09G082970.2 or SOLYC04G008740.2 | -
PYRUVATEORTHOPHOSPHATE-DIKINASE-RXN:Pyruvate,phosphate dikinase | PYRUVATE + 0.3 aPi + 0.7 Pi + 0.65 ATP + 0.35 aATP -> 0.35 aPPI + 0.65 PPI + PHOSPHO-ENOL-PYRUVATE + AMP + 1.3 H+ | c1_Day | - | SOLYC01G080460.2 | -
2PGADEHYDRAT-RXN:Phosphopyruvate hydratase | 2-PG <-> PHOSPHO-ENOL-PYRUVATE + H2O | c1_Day | - | SOLYC06G076650.2 or SOLYC10G085550.1 or SOLYC09G009020.2 or SOLYC10G045050.1 or SOLYC03G114500.2 | -
PEPCARBOX-RXN:Phosphoenolpyruvate carboxylase | HCO3 + PHOSPHO-ENOL-PYRUVATE + 0.3 H+ -> 0.3 aPi + 0.7 Pi + OXALACETIC_ACID | c1_Day | - | SOLYC10G007290.2 or SOLYC07G062530.2 or SOLYC12G014250.1 or SOLYC07G055060.2 or SOLYC04G006970.2 | -
MALATE-DEH-RXN:Malate dehydrogenase | MAL + NAD <-> NADH + OXALACETIC_ACID + H+ | c1_Day | - | SOLYC01G106480.2 or SOLYC11G007990.1 or SOLYC03G071590.2 or SOLYC01G090710.2 or SOLYC12G014180.1 or SOLYC09G090140.2 or SOLYC09G091070.1 or SOLYC03G115990.1 or SOLYC07G062650.2 or SOLYC02G063490.2 | -
PEPCARBOXYKIN-RXN:Phosphoenolpyruvate carboxykinase (ATP) | 0.35 aATP + 0.65 ATP + 0.15 H+ + OXALACETIC_ACID -> CARBON-DIOXIDE + 0.5 ADP + 0.5 aADP + PHOSPHO-ENOL-PYRUVATE | c1_Day | - | SOLYC04G076880.2 or SOLYC10G086160.1 or SOLYC12G088160.1 | -
RXN0-5224:NIL | CARBON-DIOXIDE + H2O <-> HCO3 + H+ | c1_Day | - | SOLYC10G083890.1 or SOLYC09G008420.2 or SOLYC02G062600.2 or SOLYC06G075060.1 or SOLYC04G080570.2 or SOLYC09G009830.2 or SOLYC02G067750.2 or SOLYC05G005490.2 or SOLYC06G075050.1 or SOLYC02G085040.2 or SOLYC10G079270.1 or SOLYC09G010970.2 or SOLYC03G019720.2 or SOLYC11G069640.1 or SOLYC06G075070.2 or SOLYC02G086820.2 | -
ADENYL-KIN-RXN:Adenylate kinase | 0.35 aATP + 0.65 ATP + AMP + 0.65 H+ <-> ADP + aADP | c1_Day | - | SOLYC08G077300.2 or SOLYC06G065270.2 or SOLYC02G093990.2 or SOLYC09G007180.2 or SOLYC03G111200.2 or SOLYC04G049690.2 or SOLYC06G075310.2 or SOLYC01G088480.2 or SOLYC05G014980.2 or SOLYC03G083610.2 or SOLYC12G010380.1 or SOLYC11G072410.1 or SOLYC03G005050.2 | -
ATP ADP mc | 0.9 ATP [m1_Day] + 0.1 H+ [m1_Day] + 0.5 aADP [c1_Day] + 0.1 aATP [m1_Day] + 0.5 ADP [c1_Day] <-> 0.35 aATP [c1_Day] + 0.8 ADP [m1_Day] + 0.65 ATP [c1_Day] + 0.2 aADP [m1_Day] + 0.15 H+ [c1_Day] | several | - | - | -
GDPKIN-RXN:NIL | 0.9 ATP + 0.2 GDP + 0.8 aGDP + 0.1 aATP <-> 0.8 ADP + 0.2 aADP + 0.1 aGTP + 0.9 GTP + 0.6 H+ | m1_Day | - | SOLYC08G008340.2 or SOLYC06G075470.1 or SOLYC09G055420.1 or SOLYC12G049370.1 or SOLYC06G071960.2 or SOLYC01G089970.2 or SOLYC08G082430.2 or SOLYC03G110960.2 | -
ADENYL-KIN-RXN:Adenylate kinase | 0.9 ATP + AMP + 0.1 aATP + 0.3 H+ <-> 1.6 ADP + 0.4 aADP | m1_Day | - | SOLYC08G077300.2 or SOLYC06G065270.2 or SOLYC02G093990.2 or SOLYC09G007180.2 or SOLYC03G111200.2 or SOLYC04G049690.2 or SOLYC06G075310.2 or SOLYC01G088480.2 or SOLYC05G014980.2 or SOLYC03G083610.2 or SOLYC12G010380.1 or SOLYC11G072410.1 or SOLYC03G005050.2 | -
SUCCCOASYN-RXN:Succinate--CoA ligase (ADP-forming) | SUC-COA + 0.2 aADP + Pi + 0.8 ADP -> CO-A + SUC + 0.1 H+ + 0.1 aATP + 0.9 ATP | m1_Day | - | SOLYC02G005350.2 or SOLYC01G007910.2 or SOLYC06G083790.2 | -
PYRUVDEH-RXN:NIL | CO-A + NAD + PYRUVATE -> ACETYL-COA + NADH + CARBON-DIOXIDE | m1_Day | - | SOLYC07G042920.1 or SOLYC12G009410.1 or SOLYC12G009400.1 or SOLYC04G005080.2 or SOLYC05G056480.2 | -
CITSYN-RXN:Citrate (si)-synthase | ACETYL-COA + H2O + OXALACETIC_ACID -> CO-A + H+ + CIT | m1_Day | - | SOLYC01G073740.2 or SOLYC10G045320.1 or SOLYC12G011000.1 or SOLYC07G055840.2 | -
ACONITATEDEHYDR-RXN:Aconitate hydratase | CIT <-> H2O + CIS-ACONITATE | m1_Day | - | SOLYC07G052350.2 or SOLYC12G005860.1 | -
ACONITATEHYDR-RXN:NIL | H2O + CIS-ACONITATE <-> THREO-DS-ISO-CITRATE | m1_Day | - | SOLYC07G052350.2 or SOLYC12G005860.1 | -
ISOCITDEH-RXN:Isocitrate dehydrogenase (NADP+) | THREO-DS-ISO-CITRATE + NADP <-> NADPH + CARBON-DIOXIDE + 2-KETOGLUTARATE | m1_Day | - | SOLYC02G086610.2 or SOLYC01G005560.2 or SOLYC11G011930.1 | -
2OXOGLUTARATEDEH-RXN:NIL | 2-KETOGLUTARATE + CO-A + NAD -> SUC-COA + NADH + CARBON-DIOXIDE | m1_Day | - | SOLYC04G011350.2 | -
SUCCINATE COA LIGASE GDP FORMING RXN m | SUC-COA + 0.2 GDP + 0.8 aGDP + Pi -> CO-A + SUC + 0.7 H+ + 0.1 aGTP + 0.9 GTP | m1_Day | - | - | -
SUCCINYL-COA-HYDROLASE-RXN:Succinyl-CoA hydrolase | SUC-COA + H2O -> CO-A + H+ + SUC | m1_Day | - | SOLYC01G094530.2 or SOLYC01G094550.2 or SOLYC06G076680.2 or SOLYC06G076690.2 | -
ASPAMINOTRANS-RXN:Aspartate aminotransferase | L-ASPARTATE + 2-KETOGLUTARATE <-> GLT + OXALACETIC_ACID | m1_Day | - | SOLYC10G075170.1 or SOLYC04G054710.2 or SOLYC08G079750.2 or SOLYC07G055210.2 or SOLYC03G007070.2 or SOLYC11G044840.1 or SOLYC03G120450.2 or SOLYC08G041870.2 or SOLYC08G068330.2 or SOLYC07G032740.2 | -
ALANINE-AMINOTRANSFERASE-RXN:Alanine aminotransferase | L-ALPHA-ALANINE + 2-KETOGLUTARATE <-> GLT + PYRUVATE | m1_Day | - | SOLYC03G123610.2 or SOLYC01G017610.1 or SOLYC05G031600.1 or SOLYC01G007940.2 or SOLYC06G063090.2 or SOLYC03G123600.2 or SOLYC11G071280.1 or SOLYC05G013380.2 | -
GLUTAMATE-DEHYDROGENASE-RXN:Glutamate dehydrogenase | NAD + GLT + H2O -> NADH + AMMONIUM + 2-KETOGLUTARATE + H+ | m1_Day | - | SOLYC06G005450.1 or SOLYC10G078550.1 or SOLYC06G033860.1 or SOLYC05G052100.2 or SOLYC03G094010.2 | -
GABATRANSAM-RXN:4-aminobutyrate aminotransferase | 2-KETOGLUTARATE + 4-AMINO-BUTYRATE -> SUCC-S-ALD + GLT | m1_Day | - | SOLYC12G006470.1 or SOLYC08G014610.2 or SOLYC07G043310.2 or SOLYC12G006450.1 | -
GLUTAMINESYN-RXN:Glutamate--ammonia ligase | 0.9 ATP + AMMONIUM + 0.1 aATP + GLT -> 0.8 ADP + 0.2 aADP + 0.9 H+ + GLN + Pi | m1_Day | - | SOLYC10G083830.1 or SOLYC04G014510.2 or SOLYC11G011380.1 or SOLYC01G080280.2 or SOLYC12G041870.1 or SOLYC10G083850.1 or SOLYC05G051250.2 or SOLYC01G056450.1 or SOLYC10G083550.1 or SOLYC06G011330.1 | -
ORNITHINE-GLU-AMINOTRANSFORASE-RXN:Ornithine--oxo-acid aminotransferase | 2-KETOGLUTARATE + L-ORNITHINE <-> L GLUTAMATE GAMMA SEMIALDEHYDE + GLT | m1_Day | - | SOLYC08G048450.2 | -
SPONTPRO-RXN:NIL | L GLUTAMATE GAMMA SEMIALDEHYDE <-> L DELTA1 PYRROLINE 5 CARBOXYLATE + H+ + H2O | m1_Day | - | - | -
RXN-7183:NIL | NADP + L DELTA1 PYRROLINE 5 CARBOXYLATE + 2 H2O -> GLT + NADPH + H+ | m1_Day | - | SOLYC06G071000.2 | -
SUCCINATE-SEMIALDEHYDE-DEHYDROGENASE-RXN:Succinate-semialdehyde dehydrogenase | SUCC-S-ALD + NAD + H2O -> SUC + NADH + 2 H+ | m1_Day | - | SOLYC09G090700.1 | -
RXN-6902:NIL | 4-AMINO-BUTYRATE + PYRUVATE -> SUCC-S-ALD + L-ALPHA-ALANINE | m1_Day | - | SOLYC12G006470.1 or SOLYC08G014610.2 or SOLYC07G043310.2 or SOLYC12G006450.1 | -
MALATE-DEH-RXN:Malate dehydrogenase | MAL + NAD <-> OXALACETIC_ACID + H+ + NADH | m1_Day | - | SOLYC01G106480.2 or SOLYC11G007990.1 or SOLYC03G071590.2 or SOLYC01G090710.2 or SOLYC12G014180.1 or SOLYC09G090140.2 or SOLYC09G091070.1 or SOLYC03G115990.1 or SOLYC07G062650.2 or SOLYC02G063490.2 | -
ISOCITRATE-DEHYDROGENASE-NAD+-RXN:Isocitrate dehydrogenase (NAD+) | NAD + THREO-DS-ISO-CITRATE -> CARBON-DIOXIDE + 2-KETOGLUTARATE + NADH | m1_Day | - | SOLYC08G077920.2 or SOLYC08G077930.2 or SOLYC10G074500.1 or SOLYC02G082860.2 | -
VALINE--TRNA-LIGASE-RXN:Valine--tRNA ligase | VAL + VAL_tRNAs + 0.65 ATP + 0.35 aATP + H+ -> 0.65 PPI + Charged VAL tRNAs + 0.35 aPPI + AMP | c1_Day | - | SOLYC12G019110.1 or SOLYC12G019100.1 or SOLYC09G007540.2 | -
2.7.1.90-RXN:Diphosphate--fructose-6-phosphate 1-phosphotransferase | 0.65 PPI + FRUCTOSE-6P + 0.35 aPPI <-> 0.3 aPi + FRUCTOSE-16-DIPHOSPHATE + 0.7 Pi + 1.05 H+ | c1_Day | - | SOLYC04G026340.1 or SOLYC12G095760.1 or SOLYC04G082880.2 or SOLYC02G081160.2 or SOLYC07G049280.2 | -
F16BDEPHOS-RXN:Fructose-bisphosphatase | FRUCTOSE-16-DIPHOSPHATE + H2O + 0.3 H+ -> 0.3 aPi + 0.7 Pi + FRUCTOSE-6P | c1_Day | - | SOLYC05G052600.2 or SOLYC01G106010.2 or SOLYC10G086720.1 or SOLYC09G011810.2 or SOLYC10G086730.1 or SOLYC12G056530.1 or SOLYC04G071340.2 | -
MANNPISOM-RXN:Mannose-6-phosphate isomerase | FRUCTOSE-6P <-> MANNOSE-6P | c1_Day | - | SOLYC02G063220.2 or SOLYC06G060100.2 or SOLYC02G086090.2 | -
MANNOSE-6-PHOSPHATE-6-REDUCTASE-RXN_c | NADPH + H+ + MANNOSE-6P -> NADP + MANNITOL_1P | c1_Day | - | - | -
MANNITOL-1-PHOSPHATASE-RXN_c | MANNITOL_1P + 0.3 H+ + H2O -> MANNITOL + 0.3 aPi + 0.7 Pi | c1_Day | - | - | -
1.1.1.255-RXN_c | NAD + MANNITOL -> MANNOSE + NADH + H+ | c1_Day | - | - | -
HEXOKINASE_RXN_MANNOSE_c_Day | 0.65 ATP + MANNOSE + 0.35 aATP -> 0.5 ADP + MANNOSE-6P + 0.85 H+ + 0.5 aADP | c1_Day | - | - | -
GDPKIN-RXN:NIL | 0.5 aGDP + 0.35 aATP + 0.5 GDP + 0.65 ATP <-> 0.65 GTP + 0.35 aGTP + 0.5 aADP + 0.5 ADP | c1_Day | - | SOLYC08G008340.2 or SOLYC06G075470.1 or SOLYC09G055420.1 or SOLYC12G049370.1 or SOLYC06G071960.2 or SOLYC01G089970.2 or SOLYC08G082430.2 or SOLYC03G110960.2 | -
ATP ADP Pi pc | 0.5 ADP [c1_Day] + 0.9 ATP [p1_Day] + 0.3 aPi [c1_Day] + 0.1 H+ [p1_Day] + 0.1 aATP [p1_Day] + 0.7 Pi [c1_Day] + 0.5 aADP [c1_Day] <-> 0.35 aATP [c1_Day] + 0.65 ATP [c1_Day] + 0.8 ADP [p1_Day] + 0.2 aADP [p1_Day] + 0.45 H+ [c1_Day] + Pi [p1_Day] | several | - | - | -
GDPKIN-RXN:NIL | 0.2 GDP + 0.8 aGDP + 0.9 ATP + 0.1 aATP <-> 0.8 ADP + 0.6 H+ + 0.2 aADP + 0.9 GTP + 0.1 aGTP | p1_Day | - | SOLYC08G008340.2 or SOLYC06G075470.1 or SOLYC09G055420.1 or SOLYC12G049370.1 or SOLYC06G071960.2 or SOLYC01G089970.2 or SOLYC08G082430.2 or SOLYC03G110960.2 | -
PEPDEPHOS-RXN:Pyruvate kinase | 0.8 ADP + 0.9 H+ + 0.2 aADP + PHOSPHO-ENOL-PYRUVATE -> PYRUVATE + 0.1 aATP + 0.9 ATP | p1_Day | - | SOLYC06G051930.2 or SOLYC08G077180.2 or SOLYC01G106780.2 or SOLYC10G083720.1 or SOLYC09G008840.2 or SOLYC03G007810.2 or SOLYC01G049650.2 or SOLYC11G007690.1 or SOLYC09G082970.2 or SOLYC04G008740.2 | -
ACETOOHBUTSYN-RXN:Acetolactate synthase | 2-OXOBUTANOATE + PYRUVATE + H+ -> 2-ACETO-2-HYDROXY-BUTYRATE + CARBON-DIOXIDE | p1_Day | - | SOLYC07G061940.2 or SOLYC06G059880.2 or SOLYC12G019300.1 or SOLYC03G044330.1 or SOLYC11G008780.1 or SOLYC12G019310.1 | -
ACETOOHBUTREDUCTOISOM-RXN:Ketol-acid reductoisomerase | NADPH + H+ + 2-ACETO-2-HYDROXY-BUTYRATE -> NADP + 1-KETO-2-METHYLVALERATE | p1_Day | - | SOLYC07G053280.2 or SOLYC12G010840.1 | -
DIHYDROXYMETVALDEHYDRAT-RXN:Dihydroxy-acid dehydratase | 1-KETO-2-METHYLVALERATE -> H2O + 2-KETO-3-METHYL-VALERATE | p1_Day | - | SOLYC00G024150.2 or SOLYC05G053540.2 or SOLYC12G043020.1 | -
BRANCHED-CHAINAMINOTRANSFERILEU-RXN:Branched-chain amino acid aminotransferase | ILE + 2-KETOGLUTARATE <-> 2-KETO-3-METHYL-VALERATE + GLT | p1_Day | - | SOLYC01G017610.1 or SOLYC12G088220.1 or SOLYC03G043880.2 or SOLYC04G077240.2 or SOLYC05G031600.1 or SOLYC07G021630.2 or SOLYC02G091970.2 or SOLYC00G178340.1 | -
BRANCHED-CHAINAMINOTRANSFERLEU-RXN:Branched-chain amino acid aminotransferase | LEU + 2-KETOGLUTARATE <-> GLT + 2K-4CH3-PENTANOATE | p1_Day | - | SOLYC01G017610.1 or SOLYC12G088220.1 or SOLYC03G043880.2 or SOLYC04G077240.2 or SOLYC05G031600.1 or SOLYC07G021630.2 or SOLYC02G091970.2 or SOLYC00G178340.1 | -
HISTAMINOTRANS-RXN:Histidinol-phosphate aminotransferase | IMIDAZOLE-ACETOL-P + GLT -> L-HISTIDINOL-P + 2-KETOGLUTARATE | p1_Day | - | SOLYC11G040030.1 or SOLYC04G009350.2 | -
ASPAMINOTRANS-RXN:Aspartate aminotransferase | 2-KETOGLUTARATE + L-ASPARTATE <-> OXALACETIC_ACID + GLT | p1_Day | - | SOLYC10G075170.1 or SOLYC04G054710.2 or SOLYC08G079750.2 or SOLYC07G055210.2 or SOLYC03G007070.2 or SOLYC11G044840.1 or SOLYC03G120450.2 or SOLYC08G041870.2 or SOLYC08G068330.2 or SOLYC07G032740.2 | -
ANTHRANSYN-RXN:Anthranilate synthase | GLN + CHORISMATE <-> PYRUVATE + H+ + GLT + ANTHRANILATE | p1_Day | - | SOLYC12G010180.1 or SOLYC06G005980.2 or SOLYC06G006100.2 or SOLYC04G049360.2 | -
PRTRANS-RXN:Anthranilate phosphoribosyltransferase | 0.55 PPI + N-5-PHOSPHORIBOSYL-ANTHRANILATE + 0.45 bPPI + 0.65 H+ <-> 0.2 aPRPP + ANTHRANILATE + 0.8 PRPP | p1_Day | - | SOLYC04G025540.2 or SOLYC06G071550.2 or SOLYC12G035190.1 | -
ATPPHOSPHORIBOSYLTRANS-RXN:NIL | 0.9 ATP + 0.1 aATP + 0.2 aPRPP + 0.8 PRPP -> 0.55 PPI + PHOSPHORIBOSYL-ATP + 0.75 H+ + 0.45 bPPI | p1_Day | - | SOLYC01G103750.2 or SOLYC03G119280.2 | -
HISTPRATPHYD-RXN:Phosphoribosyl-ATP pyrophosphatase | PHOSPHORIBOSYL-ATP + H2O -> PHOSPHORIBOSYL-AMP + 0.55 PPI + 1.45 H+ + 0.45 bPPI | p1_Day | - | SOLYC10G005930.1 | -
HISTCYCLOHYD-RXN:Phosphoribosyl-AMP cyclohydrolase | H2O + PHOSPHORIBOSYL-AMP -> PHOSPHORIBOSYL-FORMIMINO-AICAR-P | p1_Day | - | SOLYC03G111850.2 or SOLYC10G005930.1 | -
PRIBFAICARPISOM-RXN:N-(5'-phospho-D-ribosylformimino)-5-amino-1-(5''-phosphoribosyl)-4- imidazole carboxamide isomerase | PHOSPHORIBOSYL-FORMIMINO-AICAR-P -> PHOSPHORIBULOSYL-FORMIMINO-AICAR-P | p1_Day | - | SOLYC02G093730.2 or SOLYC05G056150.2 | -
GLUTAMIDOTRANS-RXN:NIL | PHOSPHORIBULOSYL-FORMIMINO-AICAR-P + GLN -> AICAR + GLT + H+ + D-ERYTHRO-IMIDAZOLE-GLYCEROL-P | p1_Day | - | SOLYC07G064810.2 | -
AICARTRANSFORM-RXN:Phosphoribosylaminoimidazolecarboxamide formyltransferase | AICAR + 10-FORMYL-THF -> PHOSPHORIBOSYL-FORMAMIDO-CARBOXAMIDE + THF | p1_Day | - | SOLYC08G075160.2 | -
IMPCYCLOHYDROLASE-RXN:NIL | PHOSPHORIBOSYL-FORMAMIDO-CARBOXAMIDE -> H2O + IMP | p1_Day | - | SOLYC08G075160.2 | -
ADENYLOSUCCINATE-SYNTHASE-RXN:adenylosuccinate synthetase | L-ASPARTATE + IMP + 0.1 aGTP + 0.9 GTP -> 0.2 GDP + ADENYLOSUCC + 0.8 aGDP + 1.3 H+ + Pi | p1_Day | - | SOLYC02G085520.2 or SOLYC10G080320.1 | -
AMPSYN-RXN:Adenylosuccinate lyase | ADENYLOSUCC -> FUM + AMP | p1_Day | - | SOLYC07G006530.2 | -
GLYOHMETRANS-RXN:NIL | THF + SER <-> METHYLENE-THF + H2O + GLY | p1_Day | - | SOLYC12G095930.1 or SOLYC12G098490.1 or SOLYC05G053810.2 or SOLYC04G076790.2 or SOLYC01G104000.2 or SOLYC08G065490.2 or SOLYC02G091560.2 | -
FORMATETHFLIG-RXN:Formate--tetrahydrofolate ligase | FORMATE [p1_Day] + 0.9 ATP [p1_Day] + THF [p1_Day] + 0.4 H+ [p1_Day] + 0.1 aATP [p1_Day] -> 10-FORMYL-THF [p1_Day] + 0.8 ADP [p1_Day] + 0.7 Pi [c1_Day] + 0.2 aADP [p1_Day] + 0.3 aPi [c1_Day] | several | - | SOLYC10G080970.1 or SOLYC08G048240.2 or SOLYC01G094280.2 or SOLYC01G006280.2 | -
FORMYLTHFDEFORMYL-RXN:Formyltetrahydrofolate deformylase | H2O + 10-FORMYL-THF -> THF + FORMATE + H+ | p1_Day | - | SOLYC02G091290.2 or SOLYC06G060770.2 or SOLYC08G078490.2 | -
1.2.1.2-RXN:NIL | FORMATE + NAD -> NADH + CARBON-DIOXIDE | p1_Day | - | SOLYC02G086880.2 | -
6.3.4.16-RXN:carbamoyl-phosphate synthetase I | H2O + CARBON-DIOXIDE + 0.2 aATP + AMMONIUM + 1.8 ATP -> CARBAMOYL-P + 2.8 H+ + 1.6 ADP + 0.4 aADP + Pi | p1_Day | - | SOLYC03G115630.2 or SOLYC06G075340.2 | -
ORNCARBAMTRANSFER-RXN:Ornithine carbamoyltransferase | L-ORNITHINE + CARBAMOYL-P <-> L-CITRULLINE + Pi + H+ | p1_Day | - | SOLYC04G080610.2 or SOLYC12G089210.1 | -
CARBAMATE-KINASE-RXN:Carbamate kinase | AMMONIUM + 0.9 ATP + 0.1 aATP + CARBON-DIOXIDE <-> 0.2 aADP + 1.9 H+ + 0.8 ADP + CARBAMOYL-P | p1_Day | - | - | -
ADENYL-KIN-RXN:Adenylate kinase | AMP + 0.3 H+ + 0.9 ATP + 0.1 aATP <-> 1.6 ADP + 0.4 aADP | p1_Day | - | SOLYC08G077300.2 or SOLYC06G065270.2 or SOLYC02G093990.2 or SOLYC09G007180.2 or SOLYC03G111200.2 or SOLYC04G049690.2 or SOLYC06G075310.2 or SOLYC01G088480.2 or SOLYC05G014980.2 or SOLYC03G083610.2 or SOLYC12G010380.1 or SOLYC11G072410.1 or SOLYC03G005050.2 | -
PHOSGLYPHOS-RXN:Phosphoglycerate kinase | G3P + 0.9 ATP + 0.1 H+ + 0.1 aATP <-> DPG + 0.8 ADP + 0.2 aADP | p1_Day | - | SOLYC09G008130.2 or SOLYC07G066610.2 or SOLYC07G066600.2 | -
GAPOXNPHOSPHN-RXN:Glyceraldehyde 3-phosphate dehydrogenase (phosphorylating) | Pi + GAP + NAD <-> H+ + NADH + DPG | p1_Day | - | SOLYC05G005820.2 or SOLYC06G009630.1 or SOLYC02G020940.2 or SOLYC08G076220.2 or SOLYC01G098950.1 or SOLYC05G014470.2 or SOLYC04G082630.2 or SOLYC10G005510.2 or SOLYC03G111010.2 or SOLYC06G071920.2 or SOLYC03G111000.2 or SOLYC12G094640.1 or SOLYC04G009030.2 | -
1.2.1.13-RXN:Glyceraldehyde-3-phosphate dehydrogenase (NADP+) (phosphorylating) | NADPH + H+ + DPG -> NADP + Pi + GAP | p1_Day | - | SOLYC04G082630.2 or SOLYC02G020940.2 or SOLYC12G094640.1 or SOLYC04G009030.2 | -
2TRANSKETO-RXN:Transketolase | XYLULOSE-5-PHOSPHATE + ERYTHROSE-4P <-> GAP + FRUCTOSE-6P | p1_Day | - | SOLYC10G018300.1 or SOLYC08G016750.2 or SOLYC01G018020.1 or SOLYC04G008590.2 or SOLYC05G050970.2 | -
PGLUCISOM-RXN:Glucose-6-phosphate isomerase | GLC-6-P <-> FRUCTOSE-6P | p1_Day | - | SOLYC12G014380.1 or SOLYC04G076090.2 | -
6PFRUCTPHOS-RXN:NIL | FRUCTOSE-6P + 0.9 ATP + 0.1 aATP -> FRUCTOSE-16-DIPHOSPHATE + 0.8 ADP + 0.9 H+ + 0.2 aADP | p1_Day | - | SOLYC04G072580.1 or SOLYC08G066100.2 or SOLYC07G045160.2 or SOLYC03G093520.2 or SOLYC12G095880.1 or SOLYC04G014270.2 or SOLYC06G063220.2 or SOLYC04G015200.2 or SOLYC11G010450.1 | -
F16ALDOLASE-RXN:Fructose-bisphosphate aldolase | FRUCTOSE-16-DIPHOSPHATE <-> DIHYDROXY-ACETONE-PHOSPHATE + GAP | p1_Day | - | SOLYC07G065900.2 or SOLYC03G118640.2 or SOLYC08G008530.1 or SOLYC01G110360.2 or SOLYC00G017920.1 or SOLYC02G084440.2 or SOLYC10G083570.1 or SOLYC10G054390.1 or SOLYC09G009260.2 or SOLYC05G008600.2 or SOLYC10G054340.1 or SOLYC10G054380.1 or SOLYC02G062340.2 | -
SEDOBISALDOL-RXN:NIL | DIHYDROXY-ACETONE-PHOSPHATE + ERYTHROSE-4P -> D-SEDOHEPTULOSE-1-7-P2 | p1_Day | - | - | -
SEDOHEPTULOSE-BISPHOSPHATASE-RXN:Sedoheptulose-bisphosphatase | D-SEDOHEPTULOSE-1-7-P2 + H2O -> D-SEDOHEPTULOSE-7-P + Pi | p1_Day | - | SOLYC05G052600.2 | -
1TRANSKETO-RXN:Transketolase | D-SEDOHEPTULOSE-7-P + GAP <-> XYLULOSE-5-PHOSPHATE + RIBOSE_5P | p1_Day | - | SOLYC10G018300.1 or SOLYC08G016750.2 or SOLYC01G018020.1 or SOLYC04G008590.2 or SOLYC05G050970.2 | -
RIB5PISOM-RXN:Ribose 5-phosphate epimerase | RIBOSE_5P <-> RIBULOSE-5P | p1_Day | - | SOLYC09G059720.1 or SOLYC01G097460.2 or SOLYC05G008370.1 or SOLYC04G047740.1 | -
PHOSPHORIBULOKINASE-RXN:Phosphoribulokinase | 0.1 aATP + RIBULOSE-5P + 0.9 ATP -> D-RIBULOSE-15-P2 + 0.8 ADP + 0.9 H+ + 0.2 aADP | p1_Day | - | SOLYC08G076220.2 | -
RIBULOSE-BISPHOSPHATE-CARBOXYLASE-RXN:Ribulose-bisphosphate carboxylase | D-RIBULOSE-15-P2 + CARBON-DIOXIDE + H2O -> 2 H+ + 2 G3P | p1_Day | - | SOLYC03G034220.2 or SOLYC12G062550.1 or SOLYC02G077860.1 or SOLYC07G021190.1 or SOLYC02G063150.2 or SOLYC12G062540.1 or SOLYC02G085950.2 or SOLYC07G021200.1 or SOLYC00G203660.1 or SOLYC07G017950.2 or SOLYC12G062420.1 or SOLYC04G039840.1 or SOLYC01G007330.2 | -
3PGAREARR-RXN:Phosphoglycerate mutase | G3P <-> 2-PG | p1_Day | - | SOLYC01G098590.2 or SOLYC07G044840.2 or SOLYC01G098580.2 or SOLYC08G081390.2 or SOLYC02G065080.2 or SOLYC10G045430.1 or SOLYC04G072800.2 or SOLYC06G005370.2 or SOLYC04G054820.2 | -
2PGADEHYDRAT-RXN:Phosphopyruvate hydratase | 2-PG <-> H2O + PHOSPHO-ENOL-PYRUVATE | p1_Day | - | SOLYC06G076650.2 or SOLYC10G085550.1 or SOLYC09G009020.2 or SOLYC10G045050.1 or SOLYC03G114500.2 | -
DAHPSYN-RXN:2-dehydro-3-deoxyphosphoheptonate aldolase | H2O + PHOSPHO-ENOL-PYRUVATE + ERYTHROSE-4P -> Pi + 3-DEOXY-D-ARABINO-HEPTULOSONATE-7-P | p1_Day | - | SOLYC01G105390.2 or SOLYC04G074480.2 or SOLYC01G105420.2 or SOLYC11G009080.1 | -
3-DEHYDROQUINATE-SYNTHASE-RXN:NIL | 3-DEOXY-D-ARABINO-HEPTULOSONATE-7-P -> DEHYDROQUINATE + Pi | p1_Day | - | SOLYC03G058860.2 or SOLYC02G083590.2 | -
3-DEHYDROQUINATE-DEHYDRATASE-RXN:NIL | DEHYDROQUINATE -> 3-DEHYDRO-SHIKIMATE + H2O + H+ | p1_Day | - | SOLYC06G084460.2 or SOLYC09G011730.2 or SOLYC01G067750.2 or SOLYC10G083110.1 or SOLYC03G044660.2 or SOLYC10G038080.1 | -
SHIKIMATE-5-DEHYDROGENASE-RXN:Shikimate 5-dehydrogenase | NADPH + 2 H+ + 3-DEHYDRO-SHIKIMATE -> SHIKIMATE + NADP | p1_Day | - | SOLYC06G084460.2 or SOLYC01G067750.2 or SOLYC00G050030.1 or SOLYC10G038080.1 | -
SHIKIMATE-KINASE-RXN:shikimate-kinase | SHIKIMATE + 0.9 ATP + 0.1 aATP -> SHIKIMATE-5P + 0.8 ADP + 0.9 H+ + 0.2 aADP | p1_Day | - | SOLYC04G051860.2 or SOLYC02G094420.2 | -
2.5.1.19-RXN:NIL | SHIKIMATE-5P + PHOSPHO-ENOL-PYRUVATE -> 3-ENOLPYRUVYL-SHIKIMATE-5P + Pi | p1_Day | - | SOLYC05G050980.2 or SOLYC09G005460.1 or SOLYC01G091190.2 | -
CHORISMATE-SYNTHASE-RXN:Chorismate synthase | 3-ENOLPYRUVYL-SHIKIMATE-5P -> CHORISMATE + Pi | p1_Day | - | SOLYC04G049350.2 or SOLYC04G009620.2 | -
CHORISMATEMUT-RXN:Chorismate mutase | CHORISMATE -> PREPHENATE | p1_Day | - | SOLYC02G088460.2 or SOLYC11G017240.1 | -
PREPHENATE DEHYDROGENASE NADP RXN p | PREPHENATE + NADP -> P-HYDROXY-PHENYLPYRUVATE + NADPH + CARBON-DIOXIDE | p1_Day | - | - | -
RXN0-5224:NIL | H2O + CARBON-DIOXIDE <-> HCO3 + H+ | p1_Day | - | SOLYC10G083890.1 or SOLYC09G008420.2 or SOLYC02G062600.2 or SOLYC06G075060.1 or SOLYC04G080570.2 or SOLYC09G009830.2 or SOLYC02G067750.2 or SOLYC05G005490.2 or SOLYC06G075050.1 or SOLYC02G085040.2 or SOLYC10G079270.1 or SOLYC09G010970.2 or SOLYC03G019720.2 or SOLYC11G069640.1 or SOLYC06G075070.2 or SOLYC02G086820.2 | -
ACETYL-COA-CARBOXYLTRANSFER-RXN:Acetyl-CoA carboxylase | ACETYL-COA + 0.1 aATP + HCO3 + 0.9 ATP -> 0.8 ADP + 0.9 H+ + 0.2 aADP + Pi + MALONYL-COA | p1_Day | - | SOLYC09G091410.1 or SOLYC01G094340.2 or SOLYC02G032810.1 or SOLYC12G056940.1 or SOLYC05G056290.2 or SOLYC04G039830.1 or SOLYC01G007340.2 or SOLYC06G068010.2 or SOLYC09G013080.2 or SOLYC01G017200.1 or SOLYC06G050590.2 or SOLYC06G069530.2 or SOLYC01G008330.2 or SOLYC04G039820.1 or SOLYC00G017930.1 | -
RXN-9653:3-oxoacyl-[acyl-carrier protein] synthase | Dodecanoyl_ACPs + H+ + MALONYL-COA -> CARBON-DIOXIDE + 3 oxo myristoyl ACPs + CO-A | p1_Day | - | - | -
RXN-9536:3-oxoacyl-[acyl-carrier protein] reductase | H+ + 3 oxo myristoyl ACPs + NADPH -> R 3 hydroxymyristoyl ACPs + NADP | p1_Day | - | - | -
RXN-9537:3-hydroxyoctanoyl-[acyl-carrier protein] dehydratase | R 3 hydroxymyristoyl ACPs -> H2O + Tetradec 2 enoyl ACPs | p1_Day | - | - | -
RXN-9662:Enoyl-[acyl-carrier protein] reductase (NADPH, B-specific) | Tetradec 2 enoyl ACPs + NADH + H+ -> Myristoyl_ACPs + NAD | p1_Day | - | - | -
RXN-9654:3-oxoacyl-[acyl-carrier protein] synthase | Myristoyl_ACPs + H+ + MALONYL-COA -> CARBON-DIOXIDE + 3 oxo palmitoyl ACPs + CO-A | p1_Day | - | - | -
RXN-9540:3-oxoacyl-[acyl-carrier protein] reductase | 3 oxo palmitoyl ACPs + NADPH + H+ -> NADP + R 3 Hydroxypalmitoyl ACPs | p1_Day | - | - | -
4.2.1.61-RXN:a 3-hydroxypalmitoyl-[acyl-carrier protein] dehydratase | R 3 Hydroxypalmitoyl ACPs -> 2 Hexadecenoyl ACPs + H2O | p1_Day | - | - | -
RXN-9663:Enoyl-[acyl-carrier protein] reductase (NADPH, B-specific) | 2 Hexadecenoyl ACPs + H+ + NADH -> Palmitoyl_ACPs + NAD | p1_Day | - | - | -
RXN-9549:NIL | Palmitoyl_ACPs + H2O -> PALMITATE + ACP + H+ | p1_Day | - | SOLYC05G008570.1 or SOLYC12G006930.1 or SOLYC06G083380.2 or SOLYC03G097390.2 | -
MALONYL-COA-ACP-TRANSACYL-RXN:[Acyl-carrier protein] S-malonyltransferase | MALONYL-COA + ACP -> CO-A + MALONYL_ACP | p1_Day | - | SOLYC01G006980.2 | -
PYRUVDEH-RXN:NIL | PYRUVATE + CO-A + NAD -> CARBON-DIOXIDE + ACETYL-COA + NADH | p1_Day | - | SOLYC07G042920.1 or SOLYC12G009410.1 or SOLYC12G009400.1 or SOLYC04G005080.2 or SOLYC05G056480.2 | -
2-ISOPROPYLMALATESYN-RXN:NIL | 2-KETO-ISOVALERATE + ACETYL-COA + H2O -> 3-CARBOXY-3-HYDROXY-ISOCAPROATE + H+ + CO-A | p1_Day | - | SOLYC08G014230.2 or SOLYC08G014240.2 or SOLYC08G014130.2 or SOLYC06G053400.2 | -
3-ISOPROPYLMALISOM-RXN:NIL | 3-CARBOXY-3-HYDROXY-ISOCAPROATE -> CPD-9451 + H2O | p1_Day | - | SOLYC09G090900.2 or SOLYC06G060790.1 or SOLYC07G052350.2 or SOLYC03G005730.2 or SOLYC12G005860.1 | -
RXN-8991:NIL | H2O + CPD-9451 -> 2-D-THREO-HYDROXY-3-CARBOXY-ISOCAPROATE | p1_Day | - | SOLYC09G090900.2 or SOLYC06G060790.1 or SOLYC07G052350.2 or SOLYC03G005730.2 or SOLYC12G005860.1 | -
3-ISOPROPYLMALDEHYDROG-RXN:3-isopropylmalate dehydrogenase | 2-D-THREO-HYDROXY-3-CARBOXY-ISOCAPROATE + NAD -> CPD-7100 + NADH + H+ | p1_Day | - | SOLYC08G077920.2 or SOLYC05G009030.2 or SOLYC08G077930.2 | -
RXN-7800:NIL | CPD-7100 + H+ -> CARBON-DIOXIDE + 2K-4CH3-PENTANOATE | p1_Day | - | - | -
ACETATE--COA-LIGASE-RXN:acetate--CoA ligase | ACET + 0.9 ATP + CO-A + 0.1 aATP -> 0.55 PPI + ACETYL-COA + 0.55 H+ + AMP + 0.45 bPPI | p1_Day | - | SOLYC12G044290.1 or SOLYC07G017860.2 or SOLYC02G094640.2 or SOLYC12G099360.1 or SOLYC12G038400.1 or SOLYC01G060180.2 or SOLYC12G100340.1 or SOLYC03G114460.2 | -
SERINE-O-ACETTRAN-RXN:Serine O-acetyltransferase | SER + ACETYL-COA -> ACETYLSERINE + CO-A | p1_Day | - | SOLYC12G008780.1 or SOLYC02G082850.2 or SOLYC07G065340.1 or SOLYC10G006040.1 | -
ACSERLY-RXN:Cysteine synthase | ACETYLSERINE + HS -> CYS + ACET | p1_Day | - | SOLYC08G014340.2 or SOLYC10G012370.2 or SOLYC01G097930.2 or SOLYC01G097940.1 or SOLYC01G097920.2 or SOLYC07G065470.2 or SOLYC01G097950.2 or SOLYC04G058120.1 or SOLYC01G094790.2 or SOLYC09G082060.2 | -
CYSPH-RXN:NIL | CYS + O-PHOSPHO-L-HOMOSERINE -> L-CYSTATHIONINE + Pi | p1_Day | - | - | -
CYSTATHIONINE-BETA-LYASE-RXN:Cystathionine β-lyase | L-CYSTATHIONINE + H2O -> HOMO-CYS + PYRUVATE + AMMONIUM | p1_Day | - | SOLYC10G079720.1 or SOLYC04G055230.1 or SOLYC05G021500.1 or SOLYC08G066620.2 | -
HOMOCYSMETB12-RXN:5-methyltetrahydrofolate--homocysteine S-methyltransferase | 5-METHYL-THF + HOMO-CYS -> MET + THF | p1_Day | - | SOLYC01G009180.2 or SOLYC10G081510.1 | -
ACETOLACTSYN-RXN:Acetolactate synthase | 2 PYRUVATE + H+ -> 2-ACETO-LACTATE + CARBON-DIOXIDE | p1_Day | - | SOLYC07G061940.2 or SOLYC06G059880.2 or SOLYC12G019300.1 or SOLYC03G044330.1 or SOLYC11G008780.1 or SOLYC12G019310.1 | -